A KEGG organism pathway
Organism: Candidatus Portiera aleyrodidarum BT-QVLC (Prokaryotes > Bacteria > other Gammaproteobacteria > Portiera)
Projected from a reference pathway through KEGG orthologs, so not all of it need apply to this organism.

Genes:
dnaE (PAQ_177): DNA polymerase III subunit alpha [K02337; EC 2.7.7.7]
mutS (PAQ_267): DNA mismatch repair protein MutS [K03555]

Name of this pathway: Mismatch repair - Candidatus Portiera aleyrodidarum BT-QVLC
KEGG pathway plr03430
Class: Genetic Information Processing > Replication and repair

DNA mismatch repair (MMR) is a highly conserved biological pathway that plays a key role in maintaining genomic stability. MMR corrects DNA mismatches generated during DNA replication, thereby preventing mutations from becoming permanent in dividing cells. MMR also suppresses homologous recombination and was recently shown to play a role in DNA damage signaling. Defects in MMR are associated with genome-wide instability, predisposition to certain types of cancer including HNPCC, resistance to certain chemotherapeutic agents, and abnormalities in meiosis and sterility in mammalian systems. The Escherichia coli MMR pathway has been extensively studied and is well characterized. In E. coli, the mismatch-activated MutS-MutL-ATP complex licenses MutH to incise the nearest unmethylated GATC sequence. UvrD and an exonuclease generate a gap. This gap is filled by pol III and DNA ligase. The GATC sites are then methylated by Dam. Several human MMR proteins have been identified based on their homology to E. coli MMR proteins. These include human homologs of MutS and MutL. Although E. coli MutS and MutL proteins are homodimers, human MutS and MutL homologs are heterodimers. The role of hemimethylated dGATC sites as a signal for strand discrimination is not conserved from E. coli to human. Human MMR is presumed to be nick-directed in vivo, and is thought to discriminate daughter and template strands using a strand-specific nick.
